combined_model (LewisLabUCSD/celegans_reconciliation): Cyanoamino acid metabolism
Organism: an organism or community that the file does not name
7 reactions and 10 genes.

reaction | equation | compartment | EC | gene rule | PMID
RC01410: cyanide conversion to alpha-Aminopropiononitrile | Acetaldehyde + Ammonium + Hydrogen cyanide <=> H2O + alpha-Aminopropiononitrile | cytosol | - | unknown gene | -
RC03542: alpha-Aminopropiononitrile aminohydrolase | 2 H2O + alpha-Aminopropiononitrile <=> Ammonium + L-Alanine | cytosol | - | nit-1 | -
RM03524: L-cysteine hydrogen-sulfide-lyase (adding HCN) | L-Cysteine + Hydrogen cyanide <=> H+ + Hydrogen sulfide + Beta cyanoalanine | mitochondrion | - | cysl-2 | -
TCM5007: beta cyanoalanine transport to and from mitochondrion | Beta cyanoalanine [mitochondrion] <=> Beta cyanoalanine [cytosol] | several | - | ND | -
RC03970: (5-Glutamyl)-peptide:amino-acid 5-glutamyltransferase | H+ + L-Glutamate + Beta cyanoalanine <=> H2O + gamma-Glutamyl-beta-cyanoalanine | cytosol | - | C53D5.5 or H14N18.4 or T03D8.6 or T19H12.6 or Y7A9A.1 or Y97E10AR.2 | -
DMN0009: gamma-glutamyl-beta-cyanoalanine demand | gamma-Glutamyl-beta-cyanoalanine => | cytosol | - | NA | -
TCE5007: beta cyanoalanine transport to and from cytosol | Beta cyanoalanine [extracellular space] <=> Beta cyanoalanine [cytosol] | several | - | ND | -

Genes: nit-1, C53D5.5, H14N18.4, T03D8.6, T19H12.6, Y7A9A.1, Y97E10AR.2, cysl-2, NA, ND